One subsystem of Path2Models BMID000000142319, a genome-scale metabolic model of alpha proteobacterium HIMB59: 2 reactions and 1 gene.
The model assigns no subsystems; reactions are grouped by the KEGG pathway of their KEGG reaction, so a group may be only a fragment of its pathway. Arrows are two-way because the pipeline did not curate directions.

- H(+) + NADH(2-) + retinal ⇌ all-trans-retinol + NAD(+) in the intracellular. retinol:NAD+ oxidoreductase (EC 1.1.1.1, 1.1.1.105), encoded by HIMB59_00005350.
- H(+) + retinal + NADPH ⇌ all-trans-retinol + NADP(+) in the intracellular. retinol: NADP+ oxidoreductase (EC 1.1.1.-, 1.1.1.105, 1.1.1.300), encoded by HIMB59_00005350.

Subsystem: Retinol metabolism